pyruvate fermentation to (R)-acetoin I in an organism or community that the file does not name
Subsystem of GCA_000011065.1 (dienerlab/2026_strain_course), a genome-scale metabolic model of an organism or community that the file does not name. It holds 7 reactions and 1 gene.

1. pyruvate:pyruvate acetaldehydetransferase (decarboxylating) (rxn00003_c0), EC 2.2.1.6
   2 Pyruvate + H+ → CO2 + ALCTT  (cytosol)
   Genes: AE015928_1_2134

2. 2-Acetolactate pyruvate-lyase (carboxylating) (rxn02185_c0), EC 2.2.1.6
   ALCTT + TPP ⇌ Pyruvate + 2-Hydroxyethyl-ThPP  (cytosol)
   Genes: AE015928_1_2134

3. pyruvate:thiamin diphosphate acetaldehydetransferase (decarboxylating) (rxn00011_c0), EC 2.2.1.6
   Pyruvate + H+ + TPP → CO2 + 2-Hydroxyethyl-ThPP  (cytosol)
   Genes: AE015928_1_2134

4. (S)-2-Aceto-2-hydroxybutanoate pyruvate-lyase (carboxylating) (rxn03194_c0), EC 2.2.1.6
   2-Hydroxyethyl-ThPP + 2-Oxobutyrate ⇌ TPP + 2-Aceto-2-hydroxybutanoate  (cytosol)
   Genes: AE015928_1_2134

5. (S)-2-Acetolactate pyruvate-lyase (carboxylating) (rxn15491_c0), EC 2.2.1.6
   TPP + (2S)-2-hydroxy-2-methyl-3-oxobutanoate ⇌ Pyruvate + 2-Hydroxyethyl-ThPP  (cytosol)
   Genes: AE015928_1_2134

6. pyruvate:2-oxobutanoate acetaldehydetransferase (decarboxylating) (rxn08043_c0), EC 2.2.1.6
   Pyruvate + H+ + 2-Oxobutyrate → CO2 + 2-Aceto-2-hydroxybutanoate  (cytosol)
   Genes: AE015928_1_2134

7. pyruvate:pyruvate acetaldehydetransferase (decarboxylating) (rxn15021_c0), EC 2.2.1.6
   2 Pyruvate + H+ → CO2 + (2S)-2-hydroxy-2-methyl-3-oxobutanoate  (cytosol)
   Genes: AE015928_1_2134